Transport in Gardnerella vaginalis
Subsystem of 2702.93 (emmamglass/Gardnerella_Pangenome), a genome-scale metabolic model of Gardnerella vaginalis. It holds 39 reactions.
The model file names no subsystems; reactions are grouped by the subsystem or pathway that their identifiers have in BiGG, VMH, KEGG or MetaCyc, so a group may be only a fragment of its pathway.

1. Light_rxn_2
   3 Phosphate [extracellular] + 14 H+ [extracellular] + 3 ADP [cytosol] ⇌ 3 H2O [cytosol] + 3 ATP [cytosol] + 11 H+ [cytosol]

2. magnesium (Mg+2) transport in/out via proton antiport (periplasm)
   Mg [extracellular] + 2 H+ [extracellular] ⇌ 2 H+ [cytosol] + Mg [cytosol]

3. Transport of dethiobiotin, mitochondrial
   Dethiobiotin [extracellular] ⇌ Dethiobiotin [cytosol]

4. Cotransport of L-histidine and H+
   2 L-Histidine [extracellular] + 2 H+ [extracellular] ⇌ 2 H+ [cytosol] + 2 L-Histidine [cytosol]

5. rxn11327
   Histidine [extracellular] + H+ [extracellular] ⇌ H+ [cytosol] + L-Histidine [cytosol]

6. rxn11081
   Cytidine [cytosol] → Cystine [extracellular] + H+ [extracellular]

7. L-cystine:proton symport
   H+ [extracellular] + Cystine [extracellular] ⇌ H+ [cytosol] + Cystine [cytosol]

8. ATP phosphohydrolase (polar-amino-acid-importing)
   LL-2,6-Diaminopimelate [extracellular] + H2O [cytosol] + ATP [cytosol] → ADP [cytosol] + Phosphate [cytosol] + H+ [cytosol] + LL-2,6-Diaminopimelate [cytosol]

9. electrogenic potassium:proton antiport
   K+ [extracellular] + 2 H+ [extracellular] ⇌ K+ [cytosol] + 2 H+ [cytosol]

10. Ferric Iron Updtake (Oxidizing), Plasma Membrane
   O2 [extracellular] + 4 Fe2+ [extracellular] + 4 H+ [extracellular] ⇌ 2 H2O [cytosol] + 4 fe3 [cytosol]

11. manganese transport in via permease (no H+)
   Mn2+ [extracellular] ⇌ Mn2+ [cytosol]

12. Nadh Transport, Glyoxysome
   H+ [extracellular] ⇌ NADH [cytosol] + H+ [cytosol]

13. calcium / sodium antiporter (1:1)
   Ca2+ [extracellular] + Na+ [extracellular] ⇌ Ca2+ [cytosol] + Na+ [cytosol]

14. Sulfite Reductase (methylmenaquinone)
   Sulfite [extracellular] + 3 methymenaquinol 7 [extracellular] ⇌ 3 methylmenaquinone 7 [cytosol] + 3 H2O [cytosol] + H2S [cytosol]

15. Co(III) Reductase: S. oneidensis
   methymenaquinol 7 [extracellular] + 2 Co3+ [extracellular] ⇌ 2 H+ [cytosol] + 2 Co2+ [cytosol] + methylmenaquinone 7 [cytosol]

16. cobalt (Co+2) transport via diffusion (extracellular to periplasm)
   Co2+ [extracellular] ⇌ Co2+ [cytosol]

17. ADP:ATP exchange
   Phosphate [extracellular] ⇌ ATP [cytosol] + ADP [cytosol] + Phosphate [cytosol]

18. Mitochondrial thiamine pyrophosphate carrier 1
   TPP [extracellular] ⇌ TPP [cytosol]

19. Intracellular_FADH2_transport
   FADH2 [extracellular] ⇌ FADH2 [cytosol]

20. Trans-Rxnavi-26568.Ce
   O2 [extracellular] ⇌ O2 [cytosol]

21. L-Lysine Transport Out Via Proton Antiport Reversible
   L-Lysine [extracellular] + H+ [extracellular] ⇌ L-Lysine [cytosol] + H+ [cytosol]

22. Cotransport of L-cysteine and H+
   2 H+ [extracellular] + 2 L-Cysteine [extracellular] ⇌ 2 H+ [cytosol] + 2 L-Cysteine [cytosol]

23. aspartate-glutamate peroxisomal shuttle
   L-Glutamate [extracellular] + L-Aspartate [extracellular] ⇌ L-Glutamate [cytosol] + L-Aspartate [cytosol]

24. -
   L-Glutamate [extracellular] + L-Proline [extracellular] ⇌ L-Glutamate [cytosol] + L-Proline [cytosol]

25. L-tyrosine transport via diffusion (extracellular to periplasm)
   L-Tyrosine [extracellular] ⇌ L-Tyrosine [cytosol]

26. Chloride/Proton Antiport
   2 Cl- [extracellular] + H+ [extracellular] ⇌ H+ [cytosol] + 2 Cl- [cytosol]

27. Cotransport of L-glycine and H+
   2 Glycine [extracellular] + 2 H+ [extracellular] ⇌ 2 Glycine [cytosol] + 2 H+ [cytosol]

28. Cotransport of L-phenylalanine and H+
   2 L-Phenylalanine [extracellular] + 2 H+ [extracellular] ⇌ 2 L-Phenylalanine [cytosol] + 2 H+ [cytosol]

29. tryptophan uptake
   L-Tryptophan [extracellular] ⇌ L-Tryptophan [cytosol]

30. L-isoleucine transport via diffusion (extracellular to periplasm)
   L-Isoleucine [extracellular] ⇌ L-Isoleucine [cytosol]

31. Cotransport of L-serine and H+
   2 L-Serine [extracellular] + 2 H+ [extracellular] ⇌ 2 L-Serine [cytosol] + 2 H+ [cytosol]

32. Trans-Rxnbwi-115362.Ce.Maizeexp.Val_Val
   L-Valine [extracellular] ⇌ L-Valine [cytosol]

33. Cotransport of L-leucine and H+
   2 H+ [extracellular] + 2 L-Leucine [extracellular] ⇌ 2 H+ [cytosol] + 2 L-Leucine [cytosol]

34. Cotransport of L-methionine and H+
   2 L-Methionine [extracellular] + 2 H+ [extracellular] ⇌ 2 L-Methionine [cytosol] + 2 H+ [cytosol]

35. Trans-Rxnbwi-115637.Ce.Maizeexp.Asn_Asn
   H+ [extracellular] + L-Asparagine [extracellular] ⇌ H+ [cytosol] + L-Asparagine [cytosol]

36. D-Glucose Transport Via Pep:Pyr Pts
   D-Glucose [extracellular] + Phosphoenolpyruvate [cytosol] → Pyruvate [cytosol] + D-glucose-6-phosphate [cytosol]

37. Cotransport of L-alanine and H+
   2 L-Alanine [extracellular] + 2 H+ [extracellular] ⇌ 2 L-Alanine [cytosol] + 2 H+ [cytosol]

38. Trans-Rxnbwi-115637.Ce.Maizeexp.Thr_Thr
   H+ [extracellular] + L-Threonine [extracellular] ⇌ H+ [cytosol] + L-Threonine [cytosol]

39. sodium independent glutamine/arginine exchange
   L-Arginine [extracellular] + L-Glutamine [extracellular] ⇌ L-Arginine [cytosol] + L-Glutamine [cytosol]